Peptide metabolism in Campylobacter coli Z163
Subsystem of AGORA2 Campylobacter coli Z163, a genome-scale metabolic model of Campylobacter coli Z163, version 2.01. It holds 18 reactions and 3 genes.

1. Hydrolysis of L-alanyl-L-aspartate (ALAASP1c), EC 3.4.11.23
   L-alanyl-L-aspartate + Water <-> L-alanine + L-aspartate  (cytosol)
   Genes: CCO100_RS06130 or CCO100_RS02085 or CCO100_RS00935
   MetaNetX MNXR63966

2. Hydrolysis of L-alanyl-L-glutamine (ALAGLN1c), EC 3.4.11.23
   L-alanyl-L-glutamine + Water <-> L-alanine + L-glutamine  (cytosol)
   Genes: CCO100_RS06130 or CCO100_RS02085 or CCO100_RS00935
   MetaNetX MNXR63967

3. Hydrolysis of L-alanyl-L-glutamate (ALAGLU1c), EC 3.4.11.23
   L-alanyl-L-glutamate + Water <-> L-alanine + L-glutamate  (cytosol)
   Genes: CCO100_RS06130 or CCO100_RS02085 or CCO100_RS00935
   MetaNetX MNXR46338

4. Hydrolysis of L-alanylglycine (ALAGLY1c), EC 3.4.11.23
   L-alanylglycine + Water <-> L-alanine + Glycine  (cytosol)
   Genes: CCO100_RS06130 or CCO100_RS02085 or CCO100_RS00935
   MetaNetX MNXR63968

5. Hydrolysis of L-alanyl-L-histidine (ALAHIS1c), EC 3.4.11.23
   L-alanyl-L-histidine + Water <-> L-alanine + L-histidine  (cytosol)
   Genes: CCO100_RS06130 or CCO100_RS02085 or CCO100_RS00935
   MetaNetX MNXR63969

6. Hydrolysis of L-alanyl-L-leucine (ALALEU1c), EC 3.4.11.23
   L-alanyl-L-leucine + Water <-> L-alanine + L-leucine  (cytosol)
   Genes: CCO100_RS06130 or CCO100_RS02085 or CCO100_RS00935
   MetaNetX MNXR14387

7. Hydrolysis of L-alanyl-L-threonine (ALATHR1c), EC 3.4.11.23
   L-alanyl-L-threonine + Water <-> L-alanine + L-threonine  (cytosol)
   Genes: CCO100_RS06130 or CCO100_RS02085 or CCO100_RS00935
   MetaNetX MNXR80879

8. Hydrolysis of L-methionyl-L-alanine (METALA1c), EC 3.4.11.23
   Water + L-methionyl-L-alanine <-> L-alanine + L-methionine  (cytosol)
   Genes: CCO100_RS06130 or CCO100_RS02085 or CCO100_RS00935
   MetaNetX MNXR80876

9. Hydrolysis of Glycyl-L-methionine (GLYMET1c), EC 3.4.11.23
   Glycyl-L-methionine + Water <-> Glycine + L-methionine  (cytosol)
   Genes: CCO100_RS06130 or CCO100_RS02085 or CCO100_RS00935
   MetaNetX MNXR63965

10. Hydrolysis of Glycyl-L-asparagine (GLYASN1c), EC 3.4.11.23
   Glycyl-L-asparagine + Water <-> L-asparagine + Glycine  (cytosol)
   Genes: CCO100_RS06130 or CCO100_RS02085 or CCO100_RS00935
   MetaNetX MNXR63971

11. Hydrolysis of Glycyl-L-aspartate (GLYASP1c), EC 3.4.11.23
   Glycyl-L-aspartate + Water <-> L-aspartate + Glycine  (cytosol)
   Genes: CCO100_RS06130 or CCO100_RS02085 or CCO100_RS00935
   MetaNetX MNXR63975

12. Hydrolysis of Glycyl-L-glutamine (GLYGLN1c), EC 3.4.11.23
   Glycyl-L-glutamine + Water <-> L-glutamine + Glycine  (cytosol)
   Genes: CCO100_RS06130 or CCO100_RS02085 or CCO100_RS00935
   MetaNetX MNXR63972

13. Hydrolysis of Glycyl-L-glutamate (GLYGLU1c), EC 3.4.11.23
   Glycyl-L-glutamate + Water <-> L-glutamate + Glycine  (cytosol)
   Genes: CCO100_RS06130 or CCO100_RS02085 or CCO100_RS00935
   MetaNetX MNXR63973

14. Hydrolysis of Glycylleucine (GLYLEUHYDROc), EC 3.4.11.2
   Glycylleucine + Water <-> Glycine + L-leucine  (cytosol)
   Genes: CCO100_RS06130 or CCO100_RS02085 or CCO100_RS00935
   MetaNetX MNXR100349

15. Hydrolysis of Glycylphenylalanine (GLYPHEHYc), EC 3.4.11.2
   Glycylphenylalanine + Water <-> Glycine + L-phenylalanine  (cytosol)
   Genes: CCO100_RS06130 or CCO100_RS02085 or CCO100_RS00935
   MetaNetX MNXR100357

16. Hydrolysis of Prolylglycine (GLYPROPRO1c), EC 3.4.13.18
   Glycylproline + Water <-> Glycine + L-proline  (cytosol)
   Genes: CCO100_RS06130 or CCO100_RS02085 or CCO100_RS00935
   MetaNetX MNXR100360

17. Hydrolysis of Glycyl-L-tyrosine (GLYTYR1c), EC 3.4.11.23
   Glycyl-L-tyrosine + Water <-> Glycine + L-tyrosine  (cytosol)
   Genes: CCO100_RS06130 or CCO100_RS02085 or CCO100_RS00935
   MetaNetX MNXR29607

18. Gly-Cys aminopeptidase (AMPTASEGC)
   Gly-Cys + Water -> L-cysteine + Glycine  (cytosol)
   Genes: CCO100_RS06130 or CCO100_RS02085 or CCO100_RS00935
   MetaNetX MNXR29604